One subsystem of Lachnobacterium_bovis_NK4B19_[LacbovNK4B19_FD]-draft (thh32/MiMiC2), a genome-scale metabolic model of Lachnobacterium bovis NK4B19: 14 reactions and 1 gene.

1. cellobiose glucohydrolase, EC 3.2.1.21
   H2O + CELB -> 2 beta-D-Glucose  (cytosol)
   Genes: scaffold00002_88333_86978

2. cellobiose glucohydrolase, EC 3.2.1.21
   H2O + CELB -> 2 D-Glucose  (cytosol)
   Genes: scaffold00002_88333_86978

3. beta-glucosidase (methyl-alpha-D-glucoside), EC 3.2.1.21
   H2O + alpha-Methyl-D-glucoside <-> D-Glucose + Methanol  (cytosol)
   Genes: scaffold00002_88333_86978

4. beta-glucosidase, EC 3.2.1.21
   H2O + beta-Methylglucoside <-> D-Glucose + Methanol  (cytosol)
   Genes: scaffold00002_88333_86978

5. beta-D-Glucosyl-2-coumarinate glucohydrolase, EC 3.2.1.21
   H2O + beta-D-Glucosyl-2-coumarinate -> D-Glucose + 2-Coumarinate  (cytosol)
   Genes: scaffold00002_88333_86978

6. D-Glucoside glucohydrolase, EC 3.2.1.21
   H2O + D-Glucoside -> D-Glucose + ROH  (cytosol)
   Genes: scaffold00002_88333_86978

7. Cyanoglycoside glucohydrolase, EC 3.2.1.21
   H2O + Cyanoglycoside -> D-Glucose + Cyanohydrin  (cytosol)
   Genes: scaffold00002_88333_86978
   KEGG R04949; MetaNetX MNXR109242

8. cellobiose glucohydrolase, EC 3.2.1.21
   H2O + beta-Cellobiose -> 2 beta-D-Glucose  (cytosol)
   Genes: scaffold00002_88333_86978

9. cellobiose glucohydrolase, EC 3.2.1.21
   H2O + alpha-Cellobiose -> 2 ALPHA-D-GLUCOSE  (cytosol)
   Genes: scaffold00002_88333_86978

10. Cyanoglycoside glucohydrolase, EC 3.2.1.21
   H2O + Cyanoglycoside -> beta-D-Glucose + Cyanohydrin  (cytosol)
   Genes: scaffold00002_88333_86978

11. Cyanoglycoside glucohydrolase, EC 3.2.1.21
   H2O + Cyanoglycoside -> Cyanohydrin + ALPHA-D-GLUCOSE  (cytosol)
   Genes: scaffold00002_88333_86978

12. beta-D-Glucosyl-2-coumarinate glucohydrolase, EC 3.2.1.21
   H2O + beta-D-Glucosyl-2-coumarinate -> beta-D-Glucose + 2-Coumarinate  (cytosol)
   Genes: scaffold00002_88333_86978

13. beta-D-Glucosyl-2-coumarinate glucohydrolase, EC 3.2.1.21
   H2O + beta-D-Glucosyl-2-coumarinate -> 2-Coumarinate + ALPHA-D-GLUCOSE  (cytosol)
   Genes: scaffold00002_88333_86978

14. 1,4-beta-D-Glucan glucohydrolase, EC 3.2.1.21
   H2O + Cellulose -> beta-D-Glucose  (cytosol)
   Genes: scaffold00002_88333_86978

Subsystem: neolinustatin bioactivation